Reactions with no subsystem in Prevotella veroralis
Subsystem of 28137.14 (emmamglass/Bacterial_Pathogens_GENRE_Database), a genome-scale metabolic model of Prevotella veroralis. It holds 125 reactions and 123 genes.
Identifiers like pfus:ADJ77_07260 are KEGG genes, often of other species, which seem to stand in for this genome's matching genes.

1. Melibiose Galactohydrolase (Glc-A) (rxn34775_c)
   H2O + Melibiose ⇌ Galactose + ALPHA-D-GLUCOSE  (cytosol)
   Genes: pfus:ADJ77_07260 or poc:NCTC13071_01506 or rdp:RD2015_1133

2. B-Galactosidase (rxn29965_c), EC 3.2.1.108, 3.2.1.23
   D-Glucose + Galactose → LACT + H2O  (cytosol)
   Genes: pfus:ADJ77_01075 or alus:STSP2_02529 or pmz:HMPREF0659_A6982 or lrs:PX52LOC_03356

3. Isomaltase (rxn34303_c), EC 3.2.1.10
   2 H2O + Dextrin ⇌ 2 ALPHA-D-GLUCOSE  (cytosol)
   Genes: pdn:HMPREF9137_0675

4. 4-O-beta-D-mannopyranosyl-D-glucopyranose:phosphate alpha-D-mannosyltransferase (rxn16788_c), EC 2.4.1.281
   D-Mannose1-phosphate + ALPHA-D-GLUCOSE → (Glc)1 (Man)1 + Phosphate  (cytosol)
   Genes: ahk:NCTC10172_01382 or poc:NCTC13071_01502

5. (Deoxyribonucleotide)n:5'-phospho-(deoxyribonucleotide)m ligase (AMP-forming, NMN-forming) (rxn15043_c), EC 6.5.1.2
   DNA 5'-phosphate + NAD ⇌ Nicotinamide ribonucleotide + DNA + AMP  (cytosol)
   Genes: pje:CRM71_03185 or rmc:RMONA_03735 or rum:CK1_05510

6. (Deoxyribonucleotide)n:5'-phospho-(deoxyribonucleotide)m ligase (AMP-forming) (rxn15042_c), EC 6.5.1.1
   DNA 5'-phosphate + ATP ⇌ PPi + AMP + DNA  (cytosol)
   Genes: phh:AFB00_26510 or ppsy:AOC04_12150

7. (FeFe)-hydrogenase (rxn35454_c), EC 1.12.7.2, 1.12.99.-
   2 Reducedferredoxin + 2 H+ ⇌ 2 Oxidizedferredoxin + H2  (cytosol)
   Genes: atm:ANT_22050 or mfo:Metfor_0144

8. 2-oxoglutarate synthase (rxn31312_c), EC 1.2.7.3
   CO2 + H+ + Succinyl-CoA + Reducedferredoxin ⇌ CoA + 2-Oxoglutarate + Oxidizedferredoxin  (cytosol)
   Genes: pje:CRM71_05370 or pje:CRM71_08045 or pje:CRM71_05365 or pje:CRM71_05360 or minf:MESINF_2158 or pdn:HMPREF9137_0543 or pje:CRM71_05375

9. rxn41598_c, EC 1.18.6.2
   12 Reduced-ferredoxins + 40 H2O + 40 ATP + N2 ⇌ 12 Oxidized-ferredoxins + 40 ADP + 40 Phosphate + 2 NH3 + 26 H+ + 3 H2  (cytosol)

10. N-Acetylmuramoyl-Ala amidohydrolase (rxn02875_c), EC 3.5.1.28
   N-Acetylmuramoyl-Ala + H2O ⇌ N-Acetyl-D-muramoate + L-Alanine  (cytosol)
   Genes: asf:SFBM_0237 or lji:ELX58_00760 or aar:Acear_0384 or btn:BTF1_32901 or pdn:HMPREF9137_2497 or lys:LBYS11_15145 or ssr:SALIVB_1124

11. Protein biosynthesis (protein_rxn)
   0.5 L-Alanine + 0.25 L-Arginine + 0.5 L-Asparagine + 0.5 L-Aspartate + 0.05 L-Cysteine + 0.25 L-Glutamine + 0.5 L-Glutamate + 0.5 Glycine + 0.05 L-Histidine + 0.5 L-Isoleucine + 0.5 L-Leucine + 0.5 L-Lysine + 0.25 L-Methionine + 0.5 L-Phenylalanine + 0.25 L-Proline + 0.5 L-Serine + 0.5 L-Threonine + 0.05 L-Tryptophan + 0.25 L-Tyrosine + 0.5 L-Valine + H2O + 20 ATP → Protein biosynthesis + 20 ADP + 20 Phosphate  (cytosol)

12. Biomass Reaction (biomass_GmNeg)
   0.4 Protein biosynthesis + 0.15 RNA transcription + 0.05 DNA replication + 0.05 Lipid + 0.2 Cofactor Pool + 20 H2O + 20 ATP → Biomass + 20 ADP + 20 Phosphate  (cytosol)

13. aminopeptidase (met-ala) (rxn30247_c)
   L-met-L-ala + H2O ⇌ L-Alanine + L-Methionine  (cytosol)

14. Protein synthesis (B. subtilis) (rxn05296_c)
   0.4928 L-Glutamate + 0.7723 Glycine + 0.5051 L-Alanine + 0.6114 L-Lysine + 0.2801 L-Aspartate + 0.3653 L-Arginine + 0.4928 L-Glutamine + 0.4091 L-Serine + 0.2145 L-Methionine + 0.1028 L-Tryptophan + 0.3329 L-Phenylalanine + 0.2097 L-Tyrosine + 0.1073 L-Cysteine + 0.6555 L-Leucine + 0.1546 L-Histidine + 0.3041 L-Proline + 0.2801 L-Asparagine + 0.5807 L-Valine + 0.3526 L-Threonine + 0.5107 L-Isoleucine ⇌ Protein  (cytosol)

15. rxn05787 (rxn05787_c)
   Protein ⇌ L-Glutamyl-tRNA-Glu  (cytosol)

16. Glutamyl-tRNA synthetase, mitochondrial (rxn13032_c)
   ATP + L-Glutamate ⇌ PPi + AMP + L-Glutamyl-tRNA-Glu  (cytosol)

17. L Glutamate Trna Glu Ligase Amp Forming (rxn31475_c)
   33 ATP + 26 L-Glutamate + 12 tRNA-Glu ⇌ 22 PPi + 43 AMP + 39 H+ + 6 L-Glutamyl-tRNA-Glu  (cytosol)

18. Ubiquitin Thiolesterase Otubain-Like Protein (rxn06646_c), EC 3.4.-.-
   N6,N6,N6-Trimethyl-L-lysine + Protein ⇌ Protein N6,N6,N6-trimethyl-L-lysine + H2O  (cytosol)

19. Octanoyl [Acp] Sulfur Sulfurtransferase (rxn31529_c)
   S-Adenosyl-L-methionine + 2 S + Octanoyl-ACP ⇌ L-Methionine + H+ + 5'-Deoxyadenosine + Lipoyl-ACP  (cytosol)
   Genes: pmz:HMPREF0659_A6168

20. Protein N6 Octanoyl Lysine Sulfur Sulfurtransferase (rxn31528_c)
   S-Adenosyl-L-methionine + 2 S + Protein N6-(octanoyl)lysine ⇌ L-Methionine + H+ + 5'-Deoxyadenosine + Protein N6-(lipoyl)lysine  (cytosol)
   Genes: pmz:HMPREF0659_A6168

21. 1.3.1.10-RXN (rxn37889_c), EC 1.3.1.104, 1.3.1.39
   Acyl-[acyl-carrier protein] + NADP ⇌ trans-2,3-Dehydroacyl-[acyl-carrier protein] + NADPH + H+  (cytosol)
   Genes: pfus:ADJ77_07175

22. ATP:adenylylsulfate 3'-phosphotransferase (rxn03372_c), EC 2.7.1.25
   Adenylylselenate + ATP ⇌ 3'-Phosphoadenylylselenate + ADP + H+  (cytosol)
   Genes: rpe:RPE_1761 or apb:SAR116_1532 or nde:NIDE0411 or keu:S101446_01006 or aar:Acear_2132

23. R05511_c (rxn31706_c), EC 3.1.1.45
   cis-2-Chlorodienelactone + H2O → 2-Chloromaleylacetate + ADP  (cytosol)
   Genes: thc:TCCBUS3UF1_17280 or mtai:Mtai_v1c03880

24. Fructokinase (rxn33497_c), EC 2.7.1.1, 2.7.1.4
   ATP + D-Fructose ⇌ D-fructose-6-phosphate + ADP + H+  (cytosol)
   Genes: pdn:HMPREF9137_0674 or pfus:ADJ77_05985

25. diphosphate:D-fructose-6-phosphate 1-phosphotransferase (rxn31651_c), EC 2.7.1.90
   PPi + D-fructose-6-phosphate → ADP + Phosphate + D-fructose-1,6-bisphosphate  (cytosol)
   Genes: pmz:HMPREF0659_A6875

26. cyanophycinase (rxn16568_c), EC 3.4.15.6
   2 [L-Asp(4-L-Arg)]n+1 + H2O ⇌ (2S)-2-{[(3S)-3-azaniumyl-3-carboxylatopropanoyl]amino}-5-{[azaniumyl(imino)methyl]amino}pentanoate + Cyanophycin  (cytosol)
   Genes: tte:TTE2786

27. Pled (rxn26310_c), EC 2.7.7.65
   2 GTP ⇌ cdiGMP + 2 PPi + 2 H+  (cytosol)
   Genes: tjr:TherJR_1765 or pek:FFJ24_001360 or cpaf:C6V80_04745 or gsb:GSUB_10625

28. Phosphodiesterase (Misleading) (rxn26073_c), EC 3.1.4.52
   H2O + cdiGMP ⇌ 5'-Phosphoguanylyl(3'->5')guanosine + H+  (cytosol)
   Genes: vqi:CCZ37_04540

29. Os03g0599800 protein (rxn21936_c), EC 5.4.99.30
   UDP-L-arabinofuranose ⇌ UDP-L-arabinose  (cytosol)
   Genes: pfus:ADJ77_02755

30. 3'(2'),5'-BISPHOSPHATE-NUCLEOTIDASE-RXN (rxn32810_c), EC 3.1.3.7
   Adenosine 3-5-bisphosphate + H2O → Phosphate + AMP  (cytosol)
   Genes: pmz:HMPREF0659_A5865 or dal:Dalk_2742 or kst:KSMBR1_2007

31. Udp-N-Acetyl-D-Galactosamine:D-Glucuronyl-N-Acetyl-1,3-Beta-D-Galactosaminylproteoglycan Beta-1,4-N-Acetylgalactosaminyltransferase (rxn06741_c), EC 2.4.1.175
   D-Glucuronyl-N-acetyl-1,3-beta-D-galactosaminylproteoglycan + UDP-N-acetyl-D-galactosamine ⇌ N-Acetyl-beta-D-galactosaminyl-1,4-beta-D-glucuronyl-N-acetyl-1,3- beta-D-galactosaminylproteoglycan + UDP  (cytosol)
   Genes: this:HZT40_01845 or pmu:PM0775

32. O3-Acetyl-L-serine acetate-lyase (adding hydrogen sulfide) (rxn33241_c), EC 2.5.1.47, 2.5.1.49
   H2S2O3 + O-Acetyl-L-serine + trdrd ⇌ Acetate + Sulfite + H+ + L-Cysteine + trdox  (cytosol)
   Genes: pfla:Pflav_073950 or pmz:HMPREF0659_A6111

33. Hydrogen Sulfide Nadp Oxidoreductase (rxn31408_c)
   3 H2O + NADP + H2S ⇌ NADPH + 5 H+ + Sulfite  (cytosol)
   Genes: asu:Asuc_1687 or rpc:RPC_0660

34. biotin-synthase--ala-L-producing (rxn13428_c)
   2 S-Adenosyl-L-methionine + L-Cysteine + Dethiobiotin → L-Alanine + 2 L-Methionine + BIOT + 2 Deoxyadenosine  (cytosol)

35. Cofactor Pool (cofactor_rxn)
   0.005 Mn2+ + 0.005 Na+ + 0.005 Ca2+ + 0.005 K+ + 0.005 BIOT + 0.005 PAN + 0.005 Pyridoxol + 0.005 Folate + 0.005 Nicotinamide + 0.005 ABEE + 0.005 Riboflavin + 0.005 Thiamin + 0.005 Co2+ + 0.005 Mg + 0.005 Fe2+ + 0.005 Cl- + 0.005 Acetyl-CoA + 0.0005 CoA + 0.0005 FAD + 0.005 NAD + 0.005 NADH + 0.005 NADP + 0.005 NADPH + 0.005 ATP + 0.005 ADP + 0.5 Phosphate + 0.005 PPi + 0.005 GTP + 0.005 GDP → Cofactor Pool  (cytosol)

36. tRNA-guanine:queuine tRNA-ribosyltransferase (rxn06485_c), EC 2.4.2.29
   tRNA guanine + Base Q ⇌ tRNA queuine + Guanine  (cytosol)
   Genes: pfus:ADJ77_02945 or psf:PSE_3210

37. Histidinol dehydrogenase (rxn28381_c), EC 1.1.1.23
   H2O + 2 NAD + L-Histidinol ⇌ 2 NADH + 3 H+ + L-Histidine  (cytosol)
   Genes: tpi:TREPR_3204

38. Cellulose Synthase (Udp-Forming) (rxn31840_c), EC 2.4.1.12
   UDP-glucose ⇌ UDP + Cellulose  (cytosol)
   Genes: vbo:CKY39_14645

39. R06200 (rxn15597_c), EC 3.2.1.4, 3.2.1.91
   2 Cellulose + H2O ⇌ CELB  (cytosol)
   Genes: alq:C7Y71_004010 or ceg:D0C16_18770 or chih:GWR21_03950 or bun:Bun01g_10540

40. Atp:L-Selenomethione S-Adenosyltransferase (rxn03264_c), EC 2.5.1.6
   H2O + ATP + Selenomethionine ⇌ Se-Adenosylselenomethionine + Phosphate + PPi + H+  (cytosol)
   Genes: pje:CRM71_07735 or pfus:ADJ77_10425

41. Starch Synthase (rxn31314_c), EC 2.4.1.21
   ADPglucose ⇌ ADP + Amylose  (cytosol)
   Genes: pje:CRM71_10045 or mzi:HWN40_06670

42. 1,4-alpha-glucan branching enzyme / starch branching enzyme class II (SBE2-1) (rxn31229_c), EC 2.4.1.18
   2 Amylose ⇌ Starch  (cytosol)
   Genes: bfm:BP422_14275 or pmz:HMPREF0659_A6687

43. [matodextrin has been excluded, C unbalanced]beta-amylase (BMY1) / 1,4-alpha-D-glucan maltohydrolase (rxn34305_c), EC 3.2.1.2
   H2O + Starch ⇌ Maltose  (cytosol)
   Genes: gct:GC56T3_2854 or pje:CRM71_00720 or arv:C7N77_07575 or pdn:HMPREF9137_1481

44. Alpha-Amylase, Amy3, Putative / 1,4-Alpha-D-Glucan Glucanohydrolase, Putative (rxn31228_c), EC 3.2.1.1
   Starch ⇌ Dextrin  (cytosol)
   Genes: gct:GC56T3_2854 or pje:CRM71_00720 or arv:C7N77_07575 or pdn:HMPREF9137_1481

45. ADP Glucose Pyrophosphorylase (rxn33894_c), EC 2.7.7.27
   50 ATP + 50 Glucose-1-phosphate ⇌ 50 ADP + 50 PPi + Starch  (cytosol)

46. Purine-Nucleoside:Phosphate Ribosyltransferase (rxn01684_c), EC 2.4.2.1
   Purine + Ribose 1-phosphate → Nebularine + Phosphate  (cytosol)
   Genes: pje:CRM71_04150

47. ATP:N-acetyl-D-hexosamine 1-phosphotransferase (rxn15880_c), EC 2.7.1.162
   N-Acetyl-D-hexosamine + ATP ⇌ 2-acetamido-2-deoxy-1-O-phosphonato-alpha-D-glucopyranose + ADP + H+  (cytosol)
   Genes: arca:HC352_08700

48. ATP:N-acetyl-D-glucosamine 1-phosphotransferase (rxn15882_c), EC 2.7.1.162
   ATP + N-Acetyl-beta-D-glucosamine ⇌ ADP + H+ + 2-acetamido-2-deoxy-1-O-phosphonato-alpha-D-glucopyranose  (cytosol)
   Genes: mesp:C1M53_09995 or pfus:ADJ77_02985

49. UDP-N-acetyl-D-glucosamine:protein-O-beta-N-acetyl-D-glucosaminyl transferase (rxn16520_c), EC 2.4.1.255
   [Protein]-L-serine + UDP-N-acetylglucosamine ⇌ [Protein]-3-O-(N-acetyl-D-glucosaminyl)-L-serine + UDP  (cytosol)
   Genes: mana:MAMMFC1_02625

50. Cellobiose 2-epimerase (rxn15206_c), EC 5.1.3.11
   beta-Cellobiose ⇌ D-Glucosyl-D-mannose  (cytosol)
   Genes: poc:NCTC13071_01500

51. Dolichyl-Diphosphooligosaccharide:Protein-L-Asparagine Oligopolysaccharidotransferase (rxn06620_c), EC 2.4.1.119, 2.4.99.18
   Protein asparagine + Oligosaccharide-PP-Dol ⇌ Glycoprotein with the oligosaccharide chain attached by N-glycosyl linkage to protein L-asparagine + Dolichyl diphosphate  (cytosol)
   Genes: nvn:NVIE_025270 or nev:NTE_03038

52. 2-dehydro-L-idonate:NADP+ 5-oxidoreductase (rxn15833_c), EC 1.1.1.274
   2-Dehydro-D-galactonate + NADP ⇌ 2,5-diketo-D-gluconate + NADPH + H+  (cytosol)
   Genes: bhf:C3V43_10450

53. acyl-ACP:1-acyl-sn-glycerol-3-phosphate 2-O-acyltransferase (rxn14402_c), EC 2.3.1.51
   1-Acyl-sn-glycerol 3-phosphate + Acyl-[acyl-carrier protein] ⇌ 1,2-diacyl-sn-glycerol 3-phosphate + ACP  (cytosol)
   Genes: pdn:HMPREF9137_1552 or dai:Desaci_1820

54. glycoprotein-phosphatidylinositol phosphatidohydrolase (rxn07123_c), EC 3.1.4.50
   H2O ⇌ 1,2-diacyl-sn-glycerol 3-phosphate  (cytosol)

55. glycerol-3-phosphate acyltransferase (C14:0) (rxn08547_c), EC 2.3.1.15
   Glycerol-3-phosphate + Myristoyl-ACP ⇌ ACP + 1-tetradecanoyl-sn-glycerol 3-phosphate  (cytosol)

56. 1-tetradecanoyl-sn-glycerol 3-phosphate O-acyltransferase (n-C14:0) (rxn08084_c), EC 2.3.1.51
   1-tetradecanoyl-sn-glycerol 3-phosphate + H+ + Myristoyl-ACP ⇌ 1,2-ditetradecanoyl-sn-glycerol 3-phosphate + ACP  (cytosol)

57. Butyryl [Acyl Carrier Protein] Malonyl [Acyl Carrier Protein] C Acyltransferase Decarboxylating (rxn31461_c)
   18 H+ + 15 Butyryl-ACP + 4 Malonyl-acyl-carrierprotein- ⇌ 4 CO2 + 4 3-Oxohexanoyl-[acp] + 15 ACP  (cytosol)

58. diacylglycerol kinase (n-C14:0) (rxn08295_c), EC 2.7.1.107
   1,2-Diacyl-sn-glycerol ditetradecanoyl + ATP ⇌ ADP + 1,2-ditetradecanoyl-sn-glycerol 3-phosphate  (cytosol)

59. CDP-Diacylglycerol pyrophostatase (n-C14:0) (rxn08200_c), EC 3.6.1.26
   CDP-1,2-ditetradecanoylglycerol + H2O ⇌ CMP + H+ + 1,2-ditetradecanoyl-sn-glycerol 3-phosphate  (cytosol)

60. Lysophospholipase L1 (2-acylglycerophosphotidate, n-C14:0) (periplasm) (rxn08797_c), EC 3.1.1.5
   1-tetradecanoyl-sn-glycerol 3-phosphate + H2O ⇌ Myristic acid + H+ + Glycerol-3-phosphate  (cytosol)

61. Phosphatidylglycerol synthase (n-C14:0) (rxn09109_c), EC 2.7.8.5
   CDP-1,2-ditetradecanoylglycerol + Glycerol-3-phosphate ⇌ Phosphatidylglycerophosphate ditetradecanoyl + CMP  (cytosol)

62. Lipid composition (lipid_rxn)
   0.005 Phosphatidylglycerophosphate dihexadecanoyl + 0.005 Phosphatidylglycerol dioctadecanoyl + 0.005 Diglucosyl-1,2 dimyristoylglycerol + 0.005 Monoglucosyl-1,2 dimyristoylglycerol + 0.005 Phosphatidylglycerophosphate ditetradecanoyl + 0.005 Diglucosyl-1,2 dipalmitoylglycerol + 0.005 Monoglucosyl-1,2 dipalmitoylglycerol → Lipid  (cytosol)

63. Phosphatidylglycerol synthase (n-C16:0) (rxn09111_c), EC 2.7.8.5
   Glycerol-3-phosphate + CDP-1,2-dihexadecanoylglycerol ⇌ CMP + Phosphatidylglycerophosphate dihexadecanoyl  (cytosol)

64. episterol ester hydrolase, yeast-specific (rxn13255_c)
   H2O + 0.01 episterol ester, yeast-specific ⇌ H+ + 0.02 Palmitate + 0.03 ocdca + 0.015 Myristic acid + 0.01 Episterol + 0.655 hexadecenoate + 0.01 hexacosanoate + 0.27 octadecenoate  (cytosol)

65. Lysophospholipase L2 (2-acylglycerophosphoglycerol, n-C18:0) (rxn08850_c), EC 3.1.1.5
   2-Acyl-sn-glycero-3-phosphoglycerol octadecanoyl + H2O ⇌ ocdca + Glycerophosphoglycerol + H+  (cytosol)

66. rxn11308 (rxn11308_c)
   ATP + 9 NAD + 9 CoA + 9 FAD + ocdca → 9 NADH + PPi + AMP + 9 Acetyl-CoA + 9 H+ + 9 FADH2  (cytosol)

67. Fatty acid oxidation (octadecenoate) (rxn10643_c)
   octadecenoate + 8 H2O + ATP + 8 NAD + 9 CoA + 7 FAD ⇌ 8 NADH + PPi + AMP + 9 Acetyl-CoA + 9 H+ + 7 FADH2  (cytosol)

68. Fatty acid oxidation (n-C16:1) (rxn10663_c)
   hexadecenoate + 7 H2O + ATP + 7 NAD + 8 CoA + 6 FAD ⇌ 7 NADH + PPi + AMP + 8 Acetyl-CoA + 8 H+ + 6 FADH2  (cytosol)

69. b-ketoacyl synthetase (n-C16:1) (rxn10036_c)
   13 NADPH + Acetyl-CoA + 19 H+ + 7 Malonyl-CoA ⇌ 6 H2O + 13 NADP + 8 CoA + 7 CO2 + hexadecenoate  (cytosol)

70. 2-acyl-glycerophospho-glycerol acyltransferase (n-C18:0) (rxn07965_c), EC 2.3.1.40
   ATP + ocdca + 2-Acyl-sn-glycero-3-phosphoglycerol octadecanoyl ⇌ Phosphatidylglycerol dioctadecanoyl + PPi + AMP + H+  (cytosol)

71. [enzyme]-S-sulfanylcysteine:tRNA-uridine sulfurtransferase(ATP-hydrolysing) (rxn14132_c), EC 2.8.1.4
   tRNA uridine + C15812 + ATP ⇌ C15811 + tRNA containing s2U + PPi + AMP  (cytosol)
   Genes: btho:Btheta7330_03208

72. tRNA uridine 5-carboxymethylaminomethyl modification (rxn14208_c)
   Glycine + 5-Formyltetrahydrofolate + AH2 + tRNA containing s2U ⇌ A + tRNA containing cnm5s2U + H2O + Tetrahydrofolate  (cytosol)
   Genes: phy:AJ81_04495 or emr:EMUR_00115 or lgo:JCM16774_2279 or cao:Celal_3236 or pmuc:ING2E5A_2079 or pje:CRM71_08670 or pmz:HMPREF0659_A6647

73. Butanoyl Coa Acceptor 2 3 Oxidoreductase (rxn31413_c), EC 1.3.8.1
   Butyryl-CoA + A ⇌ Crotonyl-CoA + AH2  (cytosol)
   Genes: fnu:FN1424

74. R05617_c (rxn31476_c)
   14 Farnesylfarnesylgeraniol + 37 1-4-Dihydroxy-2-naphthoate ⇌ 27 CO2 + 14 PPi + 135 H+ + 47 2dmmq7  (cytosol)
   Genes: pmz:HMPREF0659_A7120

75. GDP-mannose:D-Glc-beta-(1->4)-Glc-alpha-1-diphospho-ditrans,octacis-undecaprenol 3-alpha-mannosyltransferase (rxn16581_c), EC 2.4.1.252
   D-Glc-beta-(1->4)-Glc-alpha-1-diphospho-ditrans,octacis-undecaprenol + GDP-mannose ⇌ D-Man-alpha-(1->3)-D-Glc-beta-(1->4)-D-Glc-alpha-1-diphospho-ditrans,octacis-undecaprenol + GDP  (cytosol)
   Genes: rjg:CCGE525_20505

76. Monocarboxylic acid amide amidohydrolase (rxn06522_c), EC 3.5.1.4
   Monocarboxylic acid amide + H2O ⇌ NH3 + Carboxylic acid  (cytosol)
   Genes: lagg:B0E33_10030

77. 4-(phosphonooxy)threonine:NAD oxidoreductase (rxn11663_c), EC 1.1.1.262
   NAD + 4-(Phosphonooxy)-threonine → NADH + CO2 + 3-Amino-2-oxopropyl phosphate  (cytosol)
   Genes: rhj:HZY79_12550 or pdn:HMPREF9137_1510

78. UDP-glucose:ditrans,octacis-undecaprenyl-phosphate glucose phosphotransferase (rxn16485_c), EC 2.7.8.31
   (2Z,6Z,10Z,14Z,18Z,22Z,26Z,30Z,34E,38E)-3,7,11,15,19,23,27,31,35,39,43-undecamethyltetratetraconta-2,6,10,14,18,22,26,30,34,38,42-undecaen-1-yl phosphate + UDP-glucose ⇌ alpha-D-Glucopyranosyl-diphospho-ditrans,octacis-undecaprenol + UMP  (cytosol)
   Genes: hni:W911_04430 or agv:OJF2_64560

79. TECA4S (rxn10197_c)
   H2O + 30 UDP-glucose + 30 UDP-N-acetyl-D-galactosamine ⇌ tcam + 30 UDP + 30 H+ + 30 UMP  (cytosol)

80. Minor Teichoic Acid Synthesis (N=30) (rxn05263_c)
   30 H2O + 30 UDP-glucose + 30 UDP-N-acetyl-D-galactosamine ⇌ tcam + 30 UDP + 60 H+ + 30 UMP  (cytosol)

81. Udp Glucose Nad 6 Oxidoreductase (rxn31394_c)
   H2O + NAD + UDP-glucose → NADH + 4 H+ + UDPglucuronate  (cytosol)
   Genes: pje:CRM71_02910

82. Alpha-D-Glucuronate:N-Acetyl-Beta-D-Galactosaminyl-(1->4)-Beta-D-Glucuronosyl-Proteoglycan 3-Beta-Glucuronosyltransferase (rxn07241_c), EC 2.4.1.226
   N-Acetyl-beta-D-galactosaminyl-(1->4)-beta-D- glucuronosylproteoglycan + UDPglucuronate ⇌ beta-D-Glucuronosyl-(1->3)-N-acetyl-beta-D-galactosaminyl-(1->4)- beta-D-glucuronosylproteoglycan + UDP  (cytosol)
   Genes: this:HZT40_01845 or pmu:PM0775

83. Cyanoglycoside glucohydrolase (rxn32425_c), EC 3.2.1.21
   Cyanoglycoside + H2O ⇌ Cyanohydrin + D-Glucose  (cytosol)
   Genes: bcel:BcellWH2_02034

84. L-lysine:[tRNA(Ile2)]-cytidine34 ligase (AMP-forming) (rxn16439_c), EC 6.3.4.19
   [tRNA(Ile2)]-cytidine34 + ATP + L-Lysine ⇌ [tRNA(Ile2)]-lysidine34 + H2O + PPi + AMP  (cytosol)
   Genes: pfus:ADJ77_10305

85. Dihydrolipoamide Dehydrogenase (rxn38078_c), EC 1.8.1.4
   Dihydrolipoamide + NAD ⇌ NADH + H+ + Lipoamide  (cytosol)
   Genes: pdn:HMPREF9137_2189

86. 3-Methyl-2-Oxobutanoate:Lipoamide Oxidoreductase(Decarboxylating And Acceptor-2-Methylpropanoylating) (rxn30541_c), EC 1.2.4.4
   H+ + 3-Methyl-2-oxobutanoate + Lipoamide → S-(2-Methylpropionyl)-dihydrolipoamide + CO2  (cytosol)
   Genes: stq:Spith_2022

87. 2-oxoisovalerate dehydrogenase, putative / 3-methyl-2-oxobutanoate dehydrogenase, putative / branched-chain alpha-keto acid dehydrogenase E1 alpha subunit, putative (rxn31250_c), EC 1.2.4.4
   2-Oxo-3-methylvalerate + H+ + Lipoamide ⇌ S-(2-Methylbutanoyl)-dihydrolipoamide + CO2  (cytosol)
   Genes: stq:Spith_2022

88. 4-Methyl-2-Oxopentanoate:[Dihydrolipoyllysine-Residue (2-Methylpropanoyl)Transferase] Lipoyllysine 2-Oxidoreductase (Decarboxylating, Acceptor-2-Methylpropanoylating) (rxn06031_c), EC 1.2.4.4
   4MOP + Lipoamide ⇌ S-(3-Methylbutanoyl)-dihydrolipoamide-E + CO2  (cytosol)
   Genes: stq:Spith_2022

89. CTP: 2-C-Methyl-D-erythritol 4-phosphate cytidylyltransferase (rxn31708_c), EC 2.7.7.60
   4--cytidine5-diphospho-2-C-methyl-D-erythritol + PPi → ADP + CTP + 2-C-methyl-D-erythritol4-phosphate  (cytosol)
   Genes: pje:CRM71_00620

90. CTP,CTP,ATP:tRNA cytidylyl,cytidylyl,adenylyltransferase (rxn16219_c), EC 2.7.7.72
   tRNA precursor + ATP + 2 CTP ⇌ tRNA with a 3' CCA end + 3 PPi  (cytosol)
   Genes: fjo:Fjoh_4906

91. ATP:tRNA adenylyltransferase (rxn16223_c), EC 2.7.7.72
   tRNA with a 3' CC + ATP ⇌ PPi + H+ + tRNA with a 3' CCA end  (cytosol)
   Genes: fjo:Fjoh_4906

92. CTP:tRNA cytidylyltransferase (rxn16220_c), EC 2.7.7.72
   CTP + tRNA precursor ⇌ tRNA with a 3' cytidine + PPi  (cytosol)
   Genes: fjo:Fjoh_4906

93. CTP:tRNA cytidylyltransferase (rxn16221_c), EC 2.7.7.72
   CTP + tRNA with a 3' cytidine ⇌ tRNA with a 3' CC + PPi + H+  (cytosol)
   Genes: fjo:Fjoh_4906

94. CTP:Sedoheptulose 7-phosphate 1-phosphotransferase (rxn01346_c), EC 2.7.1.11
   CTP + Sedoheptulose7-phosphate ⇌ H+ + CDP + Sedoheptulose 1,7-bisphosphate  (cytosol)

95. RNA transcription (rna_rxn)
   0.5 CTP + 0.5 UTP + 2 ATP + 0.5 GTP + H2O → RNA transcription + 2 ADP + 2 Phosphate + PPi  (cytosol)

96. Cytochrome C Oxidase (rxn33884_c), EC 1.7.2.1, 1.9.3.1
   O2 + 4 H+ + 4 Cytochrome c2+ ⇌ 2 H2O + 4 Cytochrome c3+  (cytosol)
   Genes: hhy:Halhy_4875

97. dTDPglucose 4-epimerase (rxn32605_c), EC 5.1.3.2
   dTDPglucose ⇌ dTDP-galactose  (cytosol)
   Genes: pfus:ADJ77_09485 or bvs:BARVI_07710

98. L-serine:tRNASec ligase (AMP-forming) (rxn31730_c), EC 6.1.1.11
   tRNA(Sec) + ATP + L-Serine ⇌ L-Seryl-tRNA(Sec) + 2 ADP + PPi + AMP  (cytosol)
   Genes: pdn:HMPREF9137_0112

99. rxn42256_c, EC 2.3.1.6
   CoA → Acetyl-CoA + Choline  (cytosol)

100. Choline:oxygen 1-oxidoreductase (rxn00032_c), EC 1.1.3.17
   2 Choline + O2 → 2 Betaine aldehyde + 2 H2O  (cytosol)

101. Chlredraft_140509 Hypothetical Protein  [Sp:A8Jhb7_Chlre] (rxn01869_c), EC 1.1.99.1
   H2O + FAD + Betaine aldehyde ⇌ BET + H+ + FADH2  (cytosol)

102. Glycine/Sarcosine/Dimethylglycine N-Methyltransferase (rxn23650_c), EC 2.1.1.162
   3 S-Adenosyl-L-methionine + Glycine ⇌ 3 S-Adenosyl-homocysteine + 3 H+ + BET  (cytosol)

103. S-adenosyl-L-methionine:rRNA (guanine-N2-)-methyltransferase (rxn07214_c), EC 2.1.1.171, 2.1.1.172, 2.1.1.173
   rRNA + S-Adenosyl-L-methionine ⇌ rRNA containing N2-methylguanine + S-Adenosyl-homocysteine  (cytosol)
   Genes: bdc:DOE51_04470 or dsf:UWK_00711 or pct:PC1_0098 or pcx:LPB68_14765 or pfm:Pyrfu_1690 or pmz:HMPREF0659_A6089 or amac:MASE_09645

104. S-Adenosyl-L-methionine:tRNA (guanine-N1-)-methyltransferase (rxn11548_c)
   S-Adenosyl-L-methionine + tRNA guanine ⇌ tRNA containing N1-methylguanine + S-Adenosyl-homocysteine + H+  (cytosol)
   Genes: pfus:ADJ77_03605

105. L-Aspartate:ammonia ligase (ADP-forming) (rxn00339_c), EC 6.3.1.4
   ATP + NH3 + L-Aspartate → L-Asparagine + ADP + Phosphate + H+  (cytosol)

106. DNA replication (dna_rxn)
   dATP + 0.5 dCTP + TTP + 0.5 dGTP + 4 ATP + H2O → DNA replication + 4 ADP + 4 Phosphate + PPi  (cytosol)

107. protoporphyrinogen oxidase (anaerobic) (rxn09180_c), EC 1.3.3.4
   3 Fumarate + ProtoporphyrinogenIX ⇌ 3 Succinate + Protoporphyrin  (cytosol)

108. Aminotransferase (rxn11204_c)
   L-Tryptophan + 4-methylthio 2-oxobutyrate → L-Methionine + p-hydroxyphenylpyruvate  (cytosol)

109. Sodium Pump (rxn18910_c), EC 3.6.3.9, 7.2.2.l
   3 Na+ [extracellular] + H2O [extracellular] + ATP [cytosol] + 2 K+ [extracellular] ⇌ ADP [cytosol] + Phosphate [cytosol] + H+ [cytosol] + 2 K+ [cytosol] + 3 Na+ [cytosol]

110. acyl-CoA:malonyl-CoA C-acyltransferase (decarboxylating, oxoacyl- (rxn05017_c), EC 2.3.1.161
   Dihydromonacolin L → 11 NADPH + S-Adenosyl-L-methionine + Acetyl-CoA + 10 H+ + 8 Malonyl-CoA  (cytosol)

111. CDP diacylglycerol inositon 3-phosphatidyltransferase (rxn10737_c)
   CDP-1,2-dihexadecanoylglycerol + L-Inositol ⇌ 1-Phosphatidyl-myo-inositol + CMP + H+  (cytosol)

112. phospholipase C (rxn10633_c)
   H2O + 1-Phosphatidyl-myo-inositol ⇌ H+ + Inositol 1-phosphate + 1,2-Diacyl-sn-glycerol dihexadecanoyl  (cytosol)

113. palmitoyl-UDP-glucosyltransferase (monoglucosyl) (rxn10280_c)
   1,2-Diacyl-sn-glycerol dihexadecanoyl + UDP-glucose ⇌ UDP + Monoglucosyl-1,2 dipalmitoylglycerol  (cytosol)

114. palmitoyl-UDP-glucosyltransferase (diglucosyl) (rxn10271_c)
   Monoglucosyl-1,2 dipalmitoylglycerol + UDP-glucose ⇌ Diglucosyl-1,2 dipalmitoylglycerol + UDP  (cytosol)

115. RXN-13191 (rxn34014_c), EC 1.14.13.81
   3 NADPH + 3 O2 + 2 H+ + Mg-Protoporphyrin IX 13-monomethyl ester ⇌ 5 H2O + 3 NADP + Divinylprotochlorophyllide  (cytosol)

116. Imidazoleglycerol-phosphate dehydratase (rxn30136_c)
   episterol ester, yeast-specific ⇌ H2O + imidazole acetol-phosphate  (cytosol)

117. rxn06477 (rxn06477_c)
   Cycloartenol ⇌ Zymosterol  (cytosol)

118. rxn03190 (rxn03190_c), EC 1.1.1.170, 1.1.1.270, 1.14.13.72
   Zymosterol + 2 CO2 → 6 NADPH + 6 O2 + 6 H+  (cytosol)

119. myristoyl-UDP-glucosyltransferase (monoglucosyl) (rxn10281_c)
   UDP-glucose + 1,2-Diacyl-sn-glycerol ditetradecanoyl ⇌ UDP + Monoglucosyl-1,2 dimyristoylglycerol  (cytosol)

120. myristoyl-UDP-glucosyltransferase (diglucosyl) (rxn10272_c)
   UDP-glucose + Monoglucosyl-1,2 dimyristoylglycerol ⇌ UDP + Diglucosyl-1,2 dimyristoylglycerol  (cytosol)

121. rxn12071 (rxn12071_c)
   Cadaverine ⇌ Lupanine  (cytosol)

122. rxn47591_c
   NAD ⇌ Nicotinamide + N1-(beta-D-ribosyl)adenosine 5'(P1),5''(P2)-cyclic diphosphate  (cytosol)

123. rxn47816_c
   N1-(beta-D-ribosyl)adenosine 5'(P1),5''(P2)-cyclic diphosphate + H2O ⇌ Phosphoribosyl-AMP + 3 H+  (cytosol)

124. rxn47493_c
   NH3 + phosphoribulosylformimino-AICAR-phosphate → H2O + H+ + D-erythro-imidazol-glycerol-phosphate + AICAR  (cytosol)

125. Pyridoxal 5'-Phosphate Synthase (Glutamine Hydrolyzing) (rxn23024_c), EC 4.3.3.6
   NH3 + ribose-5-phosphate + Glyceraldehyde3-phosphate → 4 H2O + Phosphate + Pyridoxal phosphate + H+  (cytosol)

Genes: pfus:ADJ77_07260, poc:NCTC13071_01506, rdp:RD2015_1133, phy:AJ81_04495, emr:EMUR_00115, lgo:JCM16774_2279, cao:Celal_3236, pmuc:ING2E5A_2079, pje:CRM71_08670, pmz:HMPREF0659_A6647, pje:CRM71_03185, rmc:RMONA_03735, rum:CK1_05510, atm:ANT_22050, mfo:Metfor_0144, pfus:ADJ77_01075, alus:STSP2_02529, pmz:HMPREF0659_A6982, lrs:PX52LOC_03356, asf:SFBM_0237, lji:ELX58_00760, aar:Acear_0384, btn:BTF1_32901, pdn:HMPREF9137_2497, lys:LBYS11_15145, ssr:SALIVB_1124, pfus:ADJ77_07175, pje:CRM71_05370, pje:CRM71_08045, pje:CRM71_05365, pje:CRM71_05360, minf:MESINF_2158, pdn:HMPREF9137_0543, pje:CRM71_05375, rpe:RPE_1761, apb:SAR116_1532, nde:NIDE0411, keu:S101446_01006, aar:Acear_2132, thc:TCCBUS3UF1_17280, mtai:Mtai_v1c03880, pdn:HMPREF9137_0674, pfus:ADJ77_05985, tte:TTE2786, bfm:BP422_14275, pmz:HMPREF0659_A6687, alq:C7Y71_004010, ceg:D0C16_18770, chih:GWR21_03950, bun:Bun01g_10540, tjr:TherJR_1765, pek:FFJ24_001360, cpaf:C6V80_04745, gsb:GSUB_10625, phh:AFB00_26510, ppsy:AOC04_12150, pfus:ADJ77_02755, pmz:HMPREF0659_A5865, dal:Dalk_2742, kst:KSMBR1_2007, this:HZT40_01845, pmu:PM0775, pfla:Pflav_073950, pmz:HMPREF0659_A6111, gct:GC56T3_2854, pje:CRM71_00720, arv:C7N77_07575, pdn:HMPREF9137_1481, fnu:FN1424, pfus:ADJ77_02945, psf:PSE_3210, pdn:HMPREF9137_0675, tpi:TREPR_3204, vbo:CKY39_14645, bdc:DOE51_04470, dsf:UWK_00711, pct:PC1_0098, pcx:LPB68_14765, pfm:Pyrfu_1690, pmz:HMPREF0659_A6089, amac:MASE_09645, stq:Spith_2022, pje:CRM71_07735, pfus:ADJ77_10425, pje:CRM71_10045, mzi:HWN40_06670, pje:CRM71_04150, arca:HC352_08700, mana:MAMMFC1_02625, poc:NCTC13071_01500, nvn:NVIE_025270, nev:NTE_03038, asu:Asuc_1687, rpc:RPC_0660, pfus:ADJ77_03605, bhf:C3V43_10450, mesp:C1M53_09995, pfus:ADJ77_02985, pmz:HMPREF0659_A6875, pdn:HMPREF9137_1552, dai:Desaci_1820, btho:Btheta7330_03208, pmz:HMPREF0659_A7120, rjg:CCGE525_20505, ahk:NCTC10172_01382, poc:NCTC13071_01502, lagg:B0E33_10030, rhj:HZY79_12550, pdn:HMPREF9137_1510, hni:W911_04430, agv:OJF2_64560, pje:CRM71_02910, bcel:BcellWH2_02034, pmz:HMPREF0659_A6168, pfus:ADJ77_10305, pdn:HMPREF9137_2189, vqi:CCZ37_04540, pje:CRM71_00620, hhy:Halhy_4875, pfus:ADJ77_09485, bvs:BARVI_07710, pdn:HMPREF9137_0112, fjo:Fjoh_4906